AGORA 1.03 Eubacterium limosum KIST612: Nucleotide salvage pathway
Organism: Eubacterium limosum KIST612
4 reactions and 3 genes.

1. Adenine Phosphoribosyltransferase, EC 2.4.2.7, 2.4.2.8
   Adenine + 5-Phospho-alpha-D-ribose 1-diphosphate → AMP + Diphosphate  (cytosol)
   Genes: g.3647.peg.2816

2. Guanine Phosphoribosyltransferase, EC 2.4.2.22, 2.4.2.7, 2.4.2.8
   Guanine + 5-Phospho-alpha-D-ribose 1-diphosphate → GMP + Diphosphate  (cytosol)
   Genes: g.3647.peg.2831

3. Hypoxanthine Phosphoribosyltransferase (Hypoxanthine), EC 2.4.2.8
   Hypoxanthine + 5-Phospho-alpha-D-ribose 1-diphosphate → IMP + Diphosphate  (cytosol)
   Genes: g.3647.peg.2831

4. uracil phosphoribosyltransferase, EC 2.4.2.9
   5-Phospho-alpha-D-ribose 1-diphosphate + uracil → Diphosphate + UMP  (cytosol)
   Genes: g.3647.peg.1504 and unknown gene